META-1 (Salb-GEM): siroheme biosynthesis
Organism: Streptomyces albus J1074
4 reactions and 2 genes.

reaction | equation | compartment | EC | gene rule | PMID
UROPORIIIMETHYLTRANSA-RXN: uroporphyrinogen-III C-methyltransferase;uroporphyrin-III (C2)-methyltransferase;S-adenosyl-L-methionine:uroporphyrinogen-III C-methyltransferase;uroporphyrinogen-III (C2)-methyltransferase | S-Adenosyl-L-methionine + uroporphyrinogen-III → S-adenosyl-L-homocysteine + precorrin-1 + H+ | system | - | AGI89872.1 or AGI91611.1 | -
RXN-8675: uroporphyrinogen-III (C7)-methyltransferase;uroporphyrin-III (C7)-methyltransferase;precorrin-1 C-methyltransferase;S-adenosyl-L-methionine:precorrin-1 C-methyltransferase | precorrin-1 + S-Adenosyl-L-methionine → S-adenosyl-L-homocysteine + precorrin-2 | system | - | AGI89872.1 or AGI91611.1 | -
DIMETHUROPORDEHYDROG-RXN: precorrin-2 dehydrogenase | precorrin-2 + NAD+ → NADH + 2 H+ + sirohydrochlorin | system | 1.3.1.76 | AGI89872.1 or AGI91611.1 | -
SIROHEME-FERROCHELAT-RXN: sirohydrochlorin ferrochelatase | Fe2+ + sirohydrochlorin → 2 H+ + siroheme | system | 4.99.1.4 | AGI89872.1 or AGI91611.1 | -